AGORA2 Staphylococcus aureus A8117: Aminosugar metabolism
Organism: Staphylococcus aureus A8117
13 reactions and 16 genes.

1. N-Acetylneuraminate lyase (ACNML), EC 4.1.3.3
   N-acetylneuraminate -> N-acetyl-D-mannosamine + Pyruvate  (cytosol)
   Genes: SGAG_RS08370

2. N-Acetyl-D-Mannosamine Kinase (AMANK), EC 2.7.1.60
   N-acetyl-D-mannosamine + ATP -> N-acetyl-D-mannosamine 6-phosphate(2-) + ADP + H+  (cytosol)
   Genes: SGAG_RS08375

3. N-acetylmannosamine 6-phosphate epimerase (AMANAPEr), EC 5.1.3.9
   N-acetyl-D-mannosamine 6-phosphate(2-) <-> N-acetyl-D-glucosamine 6-phosphate(2-)  (cytosol)
   Genes: SGAG_RS08385

4. N-Acetylglucosamine-6-Phosphate Deacetylase (AGDC), EC 3.5.1.25
   N-acetyl-D-glucosamine 6-phosphate(2-) + H2O -> Acetate + D-Glucosamine 6-phosphate  (cytosol)
   Genes: SGAG_RS13125

5. Glucosamine-6-Phosphate Deaminase (G6PDA), EC 3.5.99.6
   D-Glucosamine 6-phosphate + H2O -> D-Fructose 6-phosphate + Ammonium  (cytosol)
   Genes: SGAG_RS15695

6. Glutamine-Fructose-6-Phosphate Transaminase (GF6PTA), EC 2.6.1.16
   D-Fructose 6-phosphate + L-glutamine -> D-Glucosamine 6-phosphate + L-glutamate  (cytosol)
   Genes: 553574.3.2117.peg

7. UDP-N-acetyl-D-glucosamine 2-epimerase (Hydrolysis) (UAG2EMA), EC 3.2.1.183, 5.1.3.14, 5.1.3.7
   H2O + UDP-N-acetyl-alpha-D-glucosamine(2-) <-> N-acetyl-D-mannosamine + H+ + UDP  (cytosol)
   Genes: SGAG_RS12700 or SGAG_RS12745 or SGAG_RS14500

8. UDP-N-Acetylglucosamine Diphosphorylase (UAGDP), EC 2.7.7.23
   N-Acetyl-D-glucosamine 1-phosphate + H+ + UTP -> Diphosphate + UDP-N-acetyl-alpha-D-glucosamine(2-)  (cytosol)
   Genes: 553574.3.2410_5_4.peg

9. UDP-N-acetylglucosamine 2-epimerase (UAG2E), EC 5.1.3.14
   UDP-N-acetyl-alpha-D-glucosamine(2-) <-> UDP-N-acetyl-D-mannosamine  (cytosol)
   Genes: SGAG_RS12700 or SGAG_RS14500 or SGAG_RS12745

10. beta-1,4-N-acetylmannosaminyltransferase (UACMAMAT), EC 2.4.1.187
   UDP-N-acetyl-D-mannosamine + Undecaprenyl diphospho N-acetyl-glucosamine <-> N-Acetyl-beta-D-mannosaminyl-1,4-N-acetyl-D- glucosaminyldiphosphoundecaprenol + H+ + UDP  (cytosol)
   Genes: SGAG_RS12795

11. UDP-N-acetyl-D-mannosamine oxidoreductase (UACMAMO), EC 1.1.1.336
   H2O + 2 NAD+ + UDP-N-acetyl-D-mannosamine -> 3 H+ + 2 NADH + UDP-N-acetyl-D-mannosaminouronate  (cytosol)
   Genes: SGAG_RS12740

12. UDP-N-Acetylglucosamine 4-Epimerase (UAG4E), EC 5.1.3.7
   UDP-N-acetyl-alpha-D-glucosamine(2-) <-> UDP-N-acetyl-D-galactosamine(2-)  (cytosol)
   Genes: SGAG_RS12735 or SGAG_RS12560

13. UDP-N-acetylglucosamine 1-carboxyvinyltransferase (EC 2.5.1.7) (UAGCVT_r)
   Phosphoenolpyruvate + UDP-N-acetyl-alpha-D-glucosamine(2-) <-> phosphate + UDP-N-acetyl-3-O-(1-carboxyvinyl)-D-glucosamine  (cytosol)
   Genes: SGAG_RS14445 or SGAG_RS14565